Path2Models BMID000000140304: Reactions with no subsystem (part 5 of 6)
Organism: Granulibacter bethesdensis (strain ATCC BAA-1260 / CGDNIH1)
775 reactions and 501 genes.

- an oxidized electron-transfer flavoprotein + a medium-chain 2,3,4-saturated fatty acyl CoA <-> a reduced electron-transfer flavoprotein + a medium-chain trans-2,3-dehydroacyl-CoA in the intracellular. MNXR62459_i (EC 1.3.8.7), encoded by MetaCyc_GHON_2352_MONOMER.
- an oxidized electron-transfer flavoprotein + 2-methylbutanoyl-CoA <-> a reduced electron-transfer flavoprotein + 2-methylbut-2-enoyl-CoA in the intracellular. MNXR36760_i (EC 1.3.8.5), no gene assigned.
- H2O + an oxidized electron-transfer flavoprotein + sarcosine <-> a reduced electron-transfer flavoprotein + glycine + formaldehyde in the intracellular. MNXR24757_i (EC 1.5.8.3), no gene assigned.
- crotonoyl-CoA(4-) + a reduced electron-transfer flavoprotein <-> an oxidized electron-transfer flavoprotein + butanoyl-CoA in the intracellular. MNXR20180_i (EC 1.3.8.1), no gene assigned.
- acetoacetate + butanoyl-CoA <-> butyrate + acetoacetyl-CoA in the intracellular. MNXR61623_i (EC 2.8.3.9), no gene assigned.
- CoA + acetoacetyl-CoA <-> 2 acetyl-CoA(4-) in the intracellular. MNXR61851_i (EC 2.3.1.9), encoded by MetaCyc_GHON_458_MONOMER.
- acetoacetate + L-3-aminobutanoyl-CoA(3-) <-> acetyl-CoA(4-) + (5S)-5-amino-3-oxohexanoic acid zwitterion in the intracellular. MNXR20687_i, no gene assigned.
- H2O + 3-[(3aS,4S,5R,7aS)-5-hydroxy-7a-methyl-1-oxo-octahydro-1H-inden-4-yl]-3-oxopropanoyl-CoA <-> H(+) + 3-[(3aS,4S,5R,7aS)-5-hydroxy-7a-methyl-1-oxo-octahydro-1H-indene-4-carboxylate + acetyl-CoA(4-) in the intracellular. MNXR22346_i (EC 3.1.2.-), no gene assigned.
- H(+) + CoA + N(1)-acetylsperminium(3+) <-> acetyl-CoA(4-) + spermine(4+) in the intracellular. MNXR1597_i (EC 2.3.1.57, 2.6.1.29), encoded by MetaCyc_GHON_1220_MONOMER.
- H(+) + CoA + N(1)-acetylspermidine <-> spermidine(3+) + acetyl-CoA(4-) in the intracellular. MNXR4886_i (EC 2.3.1.57), encoded by MetaCyc_GHON_1220_MONOMER.
- H(+) + CoA + Aliphatic-N-Acetyl-Diamines <-> an aliphatic α,ω-diamine + acetyl-CoA(4-) in the intracellular. MNXR20296_i (EC 2.3.1.57), encoded by MetaCyc_GHON_1220_MONOMER.
- CoA + β-ketovaleryl-CoA <-> acetyl-CoA(4-) + propanoyl-CoA in the intracellular. MNXR62625_i (EC 2.3.1.9), encoded by MetaCyc_GHON_458_MONOMER.
- H2O + propanoyl-CoA <-> H(+) + CoA + propionate in the intracellular. MNXR63420_i (EC 3.1.2.18), encoded by MetaCyc_GHON_1132_MONOMER.
- CoA + 2-methylacetoacetyl-CoA(4-) <-> acetyl-CoA(4-) + propanoyl-CoA in the intracellular. MNXR62028_i (EC 2.3.1.9), encoded by MetaCyc_GHON_458_MONOMER.
- H(+) + ADP + phosphate + malonyl-CoA <-> acetyl-CoA(4-) + ATP + bicarbonate in the intracellular. MNXR61852_i (EC 6.4.1.2), encoded by MetaCyc_GHON_631_MONOMER or MetaCyc_GHON_2005_MONOMER or MetaCyc_GHON_2006_MONOMER or MetaCyc_GHON_2062_MONOMER.
- oxaloacetate + phosphate <-> bicarbonate + phosphoenolpyruvate in the intracellular. MNXR6776_i (EC 4.1.1.31), encoded by MetaCyc_GHON_54_MONOMER or MetaCyc_GHON_1375_MONOMER.
- pyruvate + 3'-phospho-L-histidine <-> a [protein]-L-histidine + phosphoenolpyruvate in the intracellular. MNXR61613_i (EC 2.7.3.9), encoded by MetaCyc_GHON_409_MONOMER or MetaCyc_GHON_615_MONOMER.
- 3'-phospho-L-histidine + alpha-lactose <-> lactose 6-phosphate + a [protein]-L-histidine in the intracellular. MNXR62005_i (EC 2.7.1.69), encoded by MetaCyc_GHON_407_MONOMER or MetaCyc_GHON_421_MONOMER or MetaCyc_GHON_423_MONOMER.
- H2O + a [protein]-L-histidine + D-fructofuranose 1-phosphate(2-) <-> keto-D-fructose + 3'-phospho-L-histidine in the intracellular. MNXR61950_i (EC 2.7.1.69), encoded by MetaCyc_GHON_407_MONOMER or MetaCyc_GHON_421_MONOMER or MetaCyc_GHON_423_MONOMER.
- H(+) + ADP + beta-D-fructofuranose 6-phosphate(2-) <-> keto-D-fructose + ATP in the intracellular. MNXR37417_i (EC 2.7.1.4), encoded by MetaCyc_GHON_411_MONOMER.
- sucrose + 3'-phospho-L-histidine <-> a [protein]-L-histidine + sugar phosphate in the intracellular. MNXR61610_i (EC 2.7.1.69), encoded by MetaCyc_GHON_407_MONOMER or MetaCyc_GHON_421_MONOMER or MetaCyc_GHON_423_MONOMER.
- a biotinylated [BCCP dimer] + malonyl-CoA <-> a carboxylated-biotinylated [BCCP dimer] + acetyl-CoA(4-) in the intracellular. MNXR63875_i (EC 6.4.1.2), encoded by MetaCyc_GHON_631_MONOMER or MetaCyc_GHON_2005_MONOMER or MetaCyc_GHON_2006_MONOMER or MetaCyc_GHON_2062_MONOMER.
- S-alkyl-L-cysteine + glycine <-> a [Cys-Gly]-S-conjugate + H2O in the intracellular. MNXR36124_i (EC 3.4.11.2), encoded by MetaCyc_GHON_689_MONOMER.
- H2O + 4-hydroxy-2-nonenal-[Cys-Gly] conjugate <-> glycine + 4-hydroxy-2-nonenal-[L-Cys] conjugate in the intracellular. MNXR63160_i (EC 3.4.11.2), no gene assigned.
- a cis-3-enoyl-CoA <-> a trans-2-enoyl-CoA in the intracellular. MNXR20332_i (EC 5.3.3.8), no gene assigned.
- H(+) + NADH(2-) + a [2-oxoglutarate dehydrogenase E2 protein] N6-lipoyl-L-lysine <-> a [2-oxoglutarate dehydrogenase E2 protein] N6-dihydrolipoyl-L-lysine + NAD(+) in the intracellular. MNXR22917_i (EC 1.8.1.4), encoded by MetaCyc_GHON_1221_MONOMER or MetaCyc_GHON_2116_MONOMER.
- H(+) + NADH(2-) + a [lipoyl-carrier protein] N6-lipoyl-L-lysine <-> a [lipoyl-carrier protein] N6-dihydrolipoyl-L-lysine + NAD(+) in the intracellular. MNXR61473_i (EC 1.8.1.4), encoded by MetaCyc_GHON_1221_MONOMER or MetaCyc_GHON_2116_MONOMER.
- D-threo-isocitrate(3-) + NADP(+) <-> CO(2) + 2-oxoglutarate + NADPH in the intracellular. MNXR3069_i (EC 1.1.1.42), encoded by MetaCyc_GHON_2100_MONOMER.
- H(+) + pyruvate + a [pyruvate dehydrogenase E2 protein] N6-lipoyl-L-lysine <-> CO(2) + a [pyruvate dehydrogenase E2 protein] N6-S-acetyldihydrolipoyl-L-lysine in the intracellular. MNXR24112_i (EC 1.2.4.1), encoded by MetaCyc_GHON_2405_MONOMER or MetaCyc_GHON_1217_MONOMER or MetaCyc_GHON_1218_MONOMER.
- Thiamine diphosphate + a [pyruvate dehydrogenase E2 protein] N6-S-acetyldihydrolipoyl-L-lysine <-> a [pyruvate dehydrogenase E2 protein] N6-lipoyl-L-lysine + 2-Hydroxyethyl-ThPP in the intracellular. MNXR62612_i, encoded by MetaCyc_GHON_2405_MONOMER or MetaCyc_GHON_1217_MONOMER or MetaCyc_GHON_1218_MONOMER.
- pyruvate + 2-Hydroxyethyl-ThPP <-> H(+) + 2-acetyllactate + Thiamine diphosphate in the intracellular. 2-Acetolactate pyruvate-lyase (carboxylating) (EC 2.2.1.6), encoded by GbCGDNIH1_1480 or GbCGDNIH1_1481.
- H(+) + AMP + Thiamine diphosphate <-> ATP + thiamine(1+) in the intracellular. MNXR57101_i (EC 2.7.6.2), encoded by MetaCyc_GHON_624_MONOMER.
- H2O + thiamine(1+) monophosphate(2-) <-> thiamine(1+) + phosphate in the intracellular. MNXR5047_i (EC 3.1.3.2), encoded by MetaCyc_GHON_480_MONOMER or MetaCyc_GHON_1868_MONOMER.
- H(+) + 5-phosphoribosyl diphosphate + 4-aminobenzoate <-> diphosphate(3-) + CO(2) + 4-(β-D-ribofuranosyl)aminobenzene-5'-phosphate in the intracellular. MNXR55114_i (EC 2.4.2.-), encoded by MetaCyc_GHON_797_MONOMER.
- H(+) + a 2(R)-hydroperoxy fatty acid <-> CO(2) + H2O + fatty aldehyde in the intracellular. MNXR63219_i, no gene assigned.
- 2 H(+) + diphosphate(3-) + AMP + a [tRNAIle2]-2-lysidine34 <-> a [tRNAIle2]-cytidine34 + ATP + L-lysinium(1+) in the intracellular. MNXR63196_i (EC 6.3.4.19), encoded by MetaCyc_GHON_1139_MONOMER.
- diphosphate(3-) + AMP + a (R)-2-hydroxy straight chain 2,3,4-saturated fatty acyl CoA <-> CoA + ATP + a (R)-2-hydroxy straight chain 2,3,4-saturated fatty acid in the intracellular. MNXR64146_i (EC 6.2.1.-), no gene assigned.
- a biotinylated [BCCP monomer] + diphosphate(3-) + AMP <-> a [biotin-carboxyl-carrier protein monomer] + ATP + biotin in the intracellular. MNXR20176_i (EC 6.3.4.15), encoded by MetaCyc_GHON_1325_MONOMER.
- 2 Geranylgeranyl diphosphate <-> 2 diphosphate(3-) + all-trans-phytoene in the intracellular. geranylgeranyl-diphosphate:geranylgeranyl-diphosphate geranylgeranyltransferase (EC 2.5.1.-, 2.5.1.99), encoded by MetaCyc_GHON_981_MONOMER.
- diphosphate(3-) + (Z)-15-tetracosenoyl-CoA + AMP <-> CoA + ATP + nervonate in the intracellular. MNXR55353_i (EC 6.2.1.3), encoded by MetaCyc_GHON_811_MONOMER.
- pristanate + CoA + ATP <-> pristanoyl-CoA + diphosphate(3-) + AMP in the intracellular. RXN66-484, encoded by MetaCyc_GHON_811_MONOMER.
- phytenate: C20H37O2 + ATP + CoA <-> phytenoyl-CoA: C41H68N7O17P3S + AMP + diphosphate(3-) in the intracellular. RXN66-480, encoded by MetaCyc_GHON_811_MONOMER.
- caprate + CoA + ATP <-> diphosphate(3-) + AMP + decanoyl-CoA in the intracellular. MNXR1994_i (EC 6.2.1.3), encoded by MetaCyc_GHON_811_MONOMER.
- diphosphate(3-) + AMP + oleoyl-CoA(4-) <-> CoA + ATP + oleate in the intracellular. MNXR2010_i (EC 6.2.1.3), encoded by MetaCyc_GHON_811_MONOMER.
- H2O + an all-trans-retinyl ester <-> oleate + all-trans-retinol in the intracellular. MNXR22237_i (EC 3.1.1.1), encoded by MetaCyc_GHON_725_MONOMER or MetaCyc_GHON_1188_MONOMER or MetaCyc_GHON_1197_MONOMER.
- diphosphate(3-) + AMP + acyl-CoA <-> CoA + ATP + oleate in the intracellular. MNXR22988_i (EC 6.2.1.3), encoded by MetaCyc_GHON_811_MONOMER.
- diphosphate(3-) + RNA <-> RNA + ribonucleoside triphosphate in the intracellular. MNXR14612_i (EC 2.7.7.48, 2.7.7.6), encoded by MetaCyc_GHON_559_MONOMER or MetaCyc_GHON_560_MONOMER or MetaCyc_GHON_590_MONOMER or MetaCyc_GHON_710_MONOMER or MetaCyc_GHON_1015_MONOMER.
- RNA + H2O <-> a 3' phosphooligonucleotide + nucleoside 3'-phosphate in the intracellular. MNXR61660_i (EC 3.1.27.1, 3.1.27.5), encoded by MetaCyc_GHON_1056_MONOMER.
- RNA + ribonucleoside diphosphate <-> RNA + phosphate in the intracellular. MNXR17217_i (EC 2.7.7.56, 2.7.7.8), encoded by MetaCyc_GHON_25_MONOMER or MetaCyc_GHON_2407_MONOMER.
- H(+) + ATP + ribonucleoside diphosphate <-> ribonucleoside triphosphate + ADP in the intracellular. ATP:nucleoside-diphosphate phosphotransferase (EC 2.7.4.6), encoded by MetaCyc_GHON_2088_MONOMER.
- diphosphate(3-) + AMP + eicosapentaenoyl-CoA <-> CoA + all-cis-5,8,11,14,17-icosapentaenoate + ATP in the intracellular. MNXR62726_i (EC 6.2.1.3), encoded by MetaCyc_GHON_811_MONOMER.
- 2 H(+) + 3-oxocholest-4-en-26-oate + CoA + ATP <-> diphosphate(3-) + AMP + 3-oxocholest-4-en-26-oyl-CoA in the intracellular. MNXR62670_i (EC 6.2.1.3), encoded by MetaCyc_GHON_811_MONOMER.
- diphosphate(3-) + AMP + α-linolenoyl-CoA <-> CoA + ATP + alpha-linolenate in the intracellular. MNXR55347_i (EC 6.2.1.3), encoded by MetaCyc_GHON_811_MONOMER.
- diphosphate(3-) + AMP + 3-[(3aS,4S,7aS)-7a-methyl-1,5-dioxo-octahydro-1H-inden-4-yl]propanoyl-CoA <-> CoA + ATP + 9,17-dioxo-1,2,3,4,10,19-hexanorandrostan-5-oate in the intracellular. MNXR22341_i (EC 6.2.1.3), encoded by MetaCyc_GHON_811_MONOMER.
- diphosphate(3-) + AMP + a 3-methyl-branched 2,3,4-saturated fatty acyl-CoA <-> CoA + ATP + a 3-methyl-branched 2,3,4-saturated fatty acid in the intracellular. MNXR64141_i (EC 6.2.1.-), encoded by MetaCyc_GHON_811_MONOMER.
- diphosphate(3-) + AMP + linoleoyl-CoA(4-) <-> CoA + linoleate + ATP in the intracellular. MNXR2015_i (EC 6.2.1.3), encoded by MetaCyc_GHON_811_MONOMER.
- a 2-methyl branched 2,3,4-saturated fatty acid: + CoA + ATP <-> a 2-methyl branched 2,3,4-saturated fatty acyl-CoA: + diphosphate(3-) + AMP in the intracellular. RXN66-483, encoded by MetaCyc_GHON_811_MONOMER.
- diphosphate(3-) + AMP + octanoyl-CoA(4-) <-> CoA + ATP + octanoate in the intracellular. MNXR2041_i (EC 6.2.1.2, 6.2.1.3), encoded by MetaCyc_GHON_811_MONOMER.
- H(+) + isobutyryl-CoA + FAD <-> H(+) + FADH2 + methylacrylyl-CoA in the intracellular. MNXR62024_i (EC 1.3.8.-), no gene assigned.
- H2O + methylacrylyl-CoA <-> 3-hydroxy-2-methylpropanoyl-CoA(4-) in the intracellular. MNXR62029_i (EC 4.2.1.17), encoded by MetaCyc_GHON_1862_MONOMER.
- H(+) + CoA + 3-hydroxy-2-isobutyrate <-> 3-hydroxy-2-methylpropanoyl-CoA(4-) + H2O in the intracellular. 3-Hydroxy-2-methylpropanoyl-CoA hydrolase (EC 3.1.2.4), encoded by MetaCyc_GHON_1862_MONOMER.
- NADH(2-) + H2O <-> (6S)-6beta-hydroxy-1,4,5,6-tetrahydronicotinamide adenine dinucleotide in the intracellular. MNXR22348_i, no gene assigned.
- NADH(2-) + H2O <-> (6R)-6beta-hydroxy-1,4,5,6-tetrahydronicotinamide adenine dinucleotide in the intracellular. MNXR22349_i, no gene assigned.
- H(+) + NADPH + 2,5-didehydro-D-gluconate <-> NADP(+) + 2-dehydro-D-gluconate in the intracellular. 2-dehydro-D-gluconate:NADP+ 2-oxidoreductase (EC 1.1.1.274), encoded by MetaCyc_GHON_807_MONOMER.
- glycolaldehyde + H(+) + NADPH <-> ethylene glycol + NADP(+) in the intracellular. RXN-14023, encoded by MetaCyc_GHON_2402_MONOMER.
- H(+) + ascorbate + L-dehydroascorbate <-> 2 Ascorbate radical in the intracellular. MNXR57496_i (EC 1.11.1.11), no gene assigned.
- 2 H2O + 2 Ascorbate radical <-> 2 H(+) + 2 ascorbate + hydrogen peroxide in the intracellular. MNXR56782_i (EC 1.11.1.11), no gene assigned.
- H(+) + 2 ascorbate + hydrogen peroxide <-> ascorbate + 2 H2O + L-dehydroascorbate in the intracellular. MNXR22154_i (EC 1.11.1.11), no gene assigned.
- H(+) + H2O + L-dehydroascorbate <-> dehydroascorbate (bicyclic form) in the intracellular. MNXR22392_i, no gene assigned.
- H(+) + 2,3-diketogulonate <-> dehydroascorbate (bicyclic form) in the intracellular. MNXR22391_i, no gene assigned.
- 3 H(+) + L-threonate + oxalate(2-) <-> hydrogen peroxide + dehydroascorbate (bicyclic form) in the intracellular. MNXR22393_i, no gene assigned.
- 3 H(+) + cyclic-2,3-O-oxalyl-L-threonate <-> dehydroascorbate (bicyclic form) in the intracellular. MNXR22397_i, no gene assigned.
- L-ornithinium(1+) + a 2-oxocarboxylate <-> L-glutamic 5-semialdehyde zwitterion + an L-amino acid in the intracellular. L-Ornithine:2-oxo-acid aminotransferase (EC 2.6.1.13), encoded by MetaCyc_GHON_1996_MONOMER.
- 5-L-glutamyl amino acid + a peptide <-> a (5-L-glutamyl)-L-peptide + an L-amino acid in the intracellular. MNXR61958_i (EC 2.3.2.2), encoded by MetaCyc_GHON_388_MONOMER or MetaCyc_GHON_1001_MONOMER or MetaCyc_GHON_1147_MONOMER.
- H2O + a peptide <-> an L-amino acid + a peptide in the intracellular. MNXR61739_i (EC 3.4.11.1, 3.4.11.14, 3.4.11.16, 3.4.11.9, 3.4.16.5, 3.4.17.1, 3.4.17.18, 3.4.17.19), encoded by MetaCyc_GHON_2302_MONOMER or MetaCyc_GHON_324_MONOMER or MetaCyc_GHON_2252_MONOMER or MetaCyc_GHON_2243_MONOMER.
- L-proline + an L-amino acid <-> a dipeptide with proline at carboxy terminal + H2O in the intracellular. MNXR36926_i (EC 3.4.13.9), encoded by MetaCyc_GHON_1069_MONOMER.
- dipeptide <-> 2 an L-amino acid in the intracellular. MNXR61750_i (EC 3.4.13.19), encoded by MetaCyc_GHON_2422_MONOMER.
- protein polypeptide chain <-> a peptide in the intracellular. MNXR61742_i (EC 3.4.11.15, 3.4.11.20, 3.4.11.21, 3.4.11.3, 3.4.11.6, 3.4.18.1, 3.4.21.-, 3.4.21.1, 3.4.21.10, 3.4.21.100, 3.4.21.102, 3.4.21.103, 3.4.21.106, 3.4.21.107, 3.4.21.108, 3.4.21.109, 3.4.21.112, 3.4.21.117, 3.4.21.118, 3.4.21.12, 3.4.21.19, 3.4.21.2, 3.4.21.20, 3.4.21.25, 3.4.21.26, 3.4.21.3, 3.4.21.34, 3.4.21.35, 3.4.21.36, 3.4.21.37, 3.4.21.39, 3.4.21.4, 3.4.21.48, 3.4.21.49, 3.4.21.50, 3.4.21.53, 3.4.21.57, 3.4.21.59, 3.4.21.61, 3.4.21.62, 3.4.21.63, 3.4.21.64, 3.4.21.65, 3.4.21.66, 3.4.21.67, 3.4.21.70, 3.4.21.71, 3.4.21.76, 3.4.21.78, 3.4.21.79, 3.4.21.80, 3.4.21.81, 3.4.21.82, 3.4.21.90, 3.4.21.91, 3.4.21.92, 3.4.21.93, 3.4.21.94, 3.4.21.96, 3.4.21.97, 3.4.21.99, 3.4.22.1, 3.4.22.10, 3.4.22.15, 3.4.22.16, 3.4.22.2, 3.4.22.25, 3.4.22.27, 3.4.22.3, 3.4.22.30, 3.4.22.31, 3.4.22.32, 3.4.22.33, 3.4.22.34, 3.4.22.35, 3.4.22.37, 3.4.22.38, 3.4.22.39, 3.4.22.41, 3.4.22.42, 3.4.22.43, 3.4.22.44, 3.4.22.46, 3.4.22.47, 3.4.22.48, 3.4.22.50, 3.4.22.51, 3.4.22.52, 3.4.22.6, 3.4.22.67, 3.4.22.7, 3.4.22.8, 3.4.23.1, 3.4.23.12, 3.4.23.16, 3.4.23.18, 3.4.23.19, 3.4.23.2, 3.4.23.20, 3.4.23.21, 3.4.23.22, 3.4.23.23, 3.4.23.24, 3.4.23.25, 3.4.23.26, 3.4.23.28, 3.4.23.29, 3.4.23.3, 3.4.23.30, 3.4.23.31, 3.4.23.32, 3.4.23.34, 3.4.23.40, 3.4.23.41, 3.4.23.42, 3.4.23.44, 3.4.23.47, 3.4.23.49, 3.4.23.5, 3.4.24.1, 3.4.24.11, 3.4.24.12, 3.4.24.15, 3.4.24.17, 3.4.24.18, 3.4.24.20, 3.4.24.21, 3.4.24.22, 3.4.24.23, 3.4.24.24, 3.4.24.25, 3.4.24.26, 3.4.24.27, 3.4.24.28, 3.4.24.29, 3.4.24.30, 3.4.24.31, 3.4.24.33, 3.4.24.34, 3.4.24.35, 3.4.24.36, 3.4.24.37, 3.4.24.38, 3.4.24.39, 3.4.24.40, 3.4.24.41, 3.4.24.42, 3.4.24.43, 3.4.24.44, 3.4.24.45, 3.4.24.46, 3.4.24.47, 3.4.24.48, 3.4.24.49, 3.4.24.50, 3.4.24.51, 3.4.24.52, 3.4.24.53, 3.4.24.54, 3.4.24.6, 3.4.24.60, 3.4.24.61, 3.4.24.62, 3.4.24.63, 3.4.24.65, 3.4.24.66, 3.4.24.67, 3.4.24.69, 3.4.24.72, 3.4.24.73, 3.4.24.74, 3.4.24.78, 3.4.24.81, 3.4.24.83, 3.4.24.85, 3.4.25.1, 5.3.4.1), encoded by MetaCyc_GHON_2286_MONOMER or MetaCyc_GHON_823_MONOMER or MetaCyc_GHON_1755_MONOMER or MetaCyc_GHON_2235_MONOMER or MetaCyc_GHON_149_MONOMER or MetaCyc_GHON_391_MONOMER or MetaCyc_GHON_1527_MONOMER or MetaCyc_GHON_1347_MONOMER or MetaCyc_GHON_1345_MONOMER or MetaCyc_GHON_1208_MONOMER.
- H2O + protein polypeptide chain <-> a peptide in the intracellular. MNXR61807_i (EC 3.4.24.-, 3.4.24.55, 3.4.24.76, 3.4.24.77), encoded by MetaCyc_GHON_2235_MONOMER.
- oligopeptide <-> a peptide in the intracellular. MNXR61783_i (EC 3.4.21.83, 3.4.24.16, 3.4.24.70), encoded by MetaCyc_GHON_2235_MONOMER.
- H2O + a O-sialoglycoprotein <-> a peptide in the intracellular. MNXR61809_i (EC 3.4.24.57), encoded by MetaCyc_GHON_2482_MONOMER.
- L-proline + a peptide <-> a L-prolyl peptide + H2O in the intracellular. MNXR61747_i (EC 3.4.11.5), encoded by MetaCyc_GHON_169_MONOMER.
- H2O + a peptide with a leader sequence <-> a leader sequence + a peptide in the intracellular. MNXR61786_i (EC 3.4.21.89), encoded by MetaCyc_GHON_515_MONOMER or MetaCyc_GHON_2070_MONOMER or MetaCyc_GHON_1018_MONOMER.
- H2O + peptidoglycan <-> N-acetylmuramate + a peptide in the intracellular. MNXR61806_i (EC 3.4.24.32, 3.5.1.28), encoded by MetaCyc_GHON_288_MONOMER or MetaCyc_GHON_451_MONOMER.
- H2O + L-alanine zwitterion + thio-molybdenum cofactor <-> 2 H(+) + MoO2-molybdopterin cofactor + L-cysteine zwitterion in the intracellular. MNXR63507_i (EC 2.8.1.9), encoded by MetaCyc_GHON_858_MONOMER.
- (5-hydroxyindol-3-yl)acetaldehyde + L-cysteine zwitterion <-> 5-hydroxyindole thiazolidine carboxylate + H2O in the intracellular. MNXR21031_i, no gene assigned.
- H(+) + S-adenosyl-L-homocysteine + N1-methylguanine9 in tRNA <-> guanine9 in tRNA + S-adenosyl-L-methionine in the intracellular. MNXR57541_i (EC 2.1.1.221), encoded by MetaCyc_GHON_1723_MONOMER.
- H(+) + S-adenosyl-L-homocysteine + N1-methylguanine37 in tRNA <-> guanine37 in tRNA + S-adenosyl-L-methionine in the intracellular. MNXR57540_i (EC 2.1.1.228), encoded by MetaCyc_GHON_1723_MONOMER.
- H(+) + S-adenosyl-L-homocysteine + a tRNA containing 5-methyluridine54 <-> S-adenosyl-L-methionine + a tRNA uridine54 in the intracellular. MNXR64212_i (EC 2.1.1.35), encoded by MetaCyc_GHON_1359_MONOMER.
- H(+) + S-adenosyl-L-homocysteine + a DNA-N4-methylcytosine <-> DNA-Cytosines + S-adenosyl-L-methionine in the intracellular. MNXR61481_i (EC 2.1.1.113), encoded by MetaCyc_GHON_2376_MONOMER.
- thioredoxin + hydrogen peroxide <-> thioredoxin disulfide + 2 H2O in the intracellular. MNXR5040_i (EC 1.11.1.16), encoded by MetaCyc_GHON_829_MONOMER.
- 2 H(+) + acetate + L-selenocysteine zwitterion <-> H(+) + O-acetyl-L-serine zwitterion + hydrogen selenide in the intracellular. O3-Acetyl-L-serine acetate-lyase (adding hydrogen sulfide) (EC 2.5.1.47), encoded by MetaCyc_GHON_521_MONOMER or MetaCyc_GHON_929_MONOMER or MetaCyc_GHON_1433_MONOMER.
- 3 H2O + [DsrC] persulfide <-> HSO(3)(-) + a DsrC protein with an intramolecular disulfide bond in the intracellular. MNXR21811_i (EC 1.8.99.1), no gene assigned.
- H(+) + HSO(3)(-) <-> HSO(3)(-) in the intracellular. MNXR23192_i, no gene assigned.
- 2-iminoacetate + C15815 + L-tyrosine zwitterion <-> 4-methyl-5-(2-phosphonatooxyethyl)thiazole(2-) in the intracellular. R07465, encoded by GbCGDNIH1_1960.
- 4-methyl-5-(2-phosphonatooxyethyl)thiazole(2-) <-> C15815 + 1-deoxy-D-xylulose 5-phosphate(2-) + L-tyrosine zwitterion in the intracellular. R07464, encoded by GbCGDNIH1_1960.
- H2O + an N-acylated aliphatic-L-amino acid <-> fatty acid anion + an aliphatic L-amino acid in the intracellular. MNXR61872_i (EC 3.5.1.14), encoded by MetaCyc_GHON_990_MONOMER.
- H2O + 3-acylpyruvate <-> H(+) + pyruvate + fatty acid anion in the intracellular. 3-Acylpyruvate acylhydrolase (EC 3.7.1.5), encoded by MetaCyc_GHON_2052_MONOMER.
- H(+) + pyruvate + isothiocyanic acid <-> H(+) + 3-mercaptopyruvate + hydrogen cyanide in the intracellular. 3-mercaptopyruvate:cyanide sulfurtransferase (EC 2.8.1.2), encoded by MetaCyc_GHON_998_MONOMER.
- hexadecanedioyl-CoA: C37H60N7O19P3S + sn-glycerol 3-phosphate(2-) <-> CoA + 1-C16:0-DCA-2-LPA: C19H35O9P in the intracellular. RXN-13805, encoded by MetaCyc_GHON_1040_MONOMER.
- H(+) + ADP + 3-(3-sn-phosphatidyl)-sn-glycerol 1-phosphate <-> ATP + sn-glycerol 3-phosphate(2-) in the intracellular. MNXR63889_i, encoded by MetaCyc_GHON_865_MONOMER.
- a DNA containing 6-O-methylguanine + peptidyl-cysteine <-> DNA (without 6-O-methylguanine) + a protein-S-methyl-L-cysteine in the intracellular. MNXR61487_i (EC 2.1.1.63), encoded by MetaCyc_GHON_15_MONOMER.
- H(+) + methanol + salicylate <-> methyl salicylate + H2O in the intracellular. MNXR24752_i (EC 3.1.1.1), encoded by MetaCyc_GHON_725_MONOMER or MetaCyc_GHON_1188_MONOMER or MetaCyc_GHON_1197_MONOMER.
- H2O + methyl (-)-jasmonate <-> H(+) + methanol + jasmonate in the intracellular. MNXR62209_i (EC 3.1.1.1), encoded by MetaCyc_GHON_725_MONOMER or MetaCyc_GHON_1188_MONOMER or MetaCyc_GHON_1197_MONOMER.
- (6S)-5,6,7,8-tetrahydrofolate + N-formylmethionyl-tRNA(fMet) <-> 10-formyltetrahydrofolate(2-) + L-methionyl-tRNA(fMet) in the intracellular. MNXR62026_i (EC 2.1.2.9), encoded by MetaCyc_GHON_705_MONOMER.
- 2 a biotinylated [BCCP monomer] <-> a biotinylated [BCCP dimer] in the intracellular. MNXR22800_i, no gene assigned.
- isocitrate(3-) <-> citrate in the intracellular. citrate hydroxymutase (EC 4.2.1.3), encoded by GbCGDNIH1_0404.
- 2 H(+) + N(2)-citryl-N(6)-acetyl-N(6)-hydroxylysine + 2 ADP + 2 phosphate <-> citrate + H2O + N(6)-acetyl-N(6)-hydroxy-L-lysine zwitterion + 2 ATP in the intracellular. MNXR62766_i (EC 6.3.2.38), encoded by MetaCyc_GHON_2435_MONOMER.
- H2O + N(6)-acetyl-N(6)-hydroxy-L-lysine zwitterion + 2 ATP + N(2)-citryl-N(6)-acetyl-N(6)-hydroxylysine <-> 2 H(+) + aerobactin + 2 ADP + 2 phosphate in the intracellular. MNXR62767_i (EC 6.3.2.39), encoded by MetaCyc_GHON_2433_MONOMER.
- (2S)-2-isopropylmalate(2-) <-> (2R,3S)-3-isopropylmalate(2-) in the intracellular. 3-isopropylmalate dehydratase (EC 4.2.1.33), encoded by GbCGDNIH1_1680 or GbCGDNIH1_1679 or MetaCyc_GHON_1719_MONOMER or MetaCyc_GHON_1720_MONOMER.
- H2O + benzyl-6-hydroxy-2-cyclohexene-on-oyl <-> H(+) + benzyl alcohol + 6-hydroxy-2-cyclohexen-one-carboxylate in the intracellular. MNXR22022_i (EC 3.1.1.1), encoded by MetaCyc_GHON_725_MONOMER or MetaCyc_GHON_1188_MONOMER or MetaCyc_GHON_1197_MONOMER.
- H2O + salicyl-6-hydroxy-2-cyclohexene-on-oyl <-> H(+) + salicyl alcohol + 6-hydroxy-2-cyclohexen-one-carboxylate in the intracellular. MNXR22021_i (EC 3.1.1.1), encoded by MetaCyc_GHON_725_MONOMER or MetaCyc_GHON_1188_MONOMER or MetaCyc_GHON_1197_MONOMER.
- H2O + myo-inositol monophosphate <-> myo-inositol + phosphate in the intracellular. MNXR37344_i (EC 3.1.3.25), encoded by MetaCyc_GHON_1114_MONOMER or MetaCyc_GHON_2040_MONOMER.
- H2O + 1D-myo-inositol 6-phosphate(2-) <-> myo-inositol + phosphate in the intracellular. MNXR58022_i (EC 3.1.3.25), no gene assigned.
- myo-inositol + phosphate <-> 1D-myo-inositol (5)-monophosphate + H2O in the intracellular. MNXR62244_i (EC 3.1.3.25), no gene assigned.
- H2O + 1D-myo-inositol (2) monophosphate <-> myo-inositol + phosphate in the intracellular. MNXR63326_i, no gene assigned.
- limit dextrin <-> a limit dextrin with short branches in the intracellular. MNXR63669_i (EC 2.4.1.25), encoded by MetaCyc_GHON_769_MONOMER.
- beta-D-glucose + a debranched limit dextrin <-> a limit dextrin with short branches + H2O in the intracellular. MNXR19762_i (EC 3.2.1.33), no gene assigned.
- H2O + limit dextrin <-> alpha-maltotetraose + a debranched limit dextrin in the intracellular. MNXR63884_i (EC 3.2.1.33), encoded by MetaCyc_GHON_2222_MONOMER.
- alpha-D-glucose 1-phosphate(2-) <-> a debranched limit dextrin + phosphate in the intracellular. MNXR37839_i (EC 2.4.1.1), encoded by MetaCyc_GHON_2471_MONOMER.
- H2O + a debranched limit dextrin <-> beta-D-glucose in the intracellular. MNXR23576_i (EC 3.2.1.3), encoded by MetaCyc_GHON_1357_MONOMER.
- beta-D-glucose + alpha-maltotetraose <-> alpha-maltotriose + beta-maltose in the intracellular. MNXR39730_i (EC 2.4.1.25), encoded by MetaCyc_GHON_769_MONOMER.
- starch + H2O <-> glucose + beta-maltose in the intracellular. MNXR61672_i (EC 3.2.1.1), encoded by MetaCyc_GHON_773_MONOMER.
- starch + H2O <-> D-glucopyranose + linear maltodextrin + beta-maltose in the intracellular. MNXR62565_i (EC 3.2.1.-), encoded by MetaCyc_GHON_773_MONOMER.
- alpha,alpha-trehalose + linear maltodextrin <-> a maltooligosyl-trehalose in the intracellular. MNXR61690_i (EC 3.2.1.141), encoded by MetaCyc_GHON_773_MONOMER or MetaCyc_GHON_770_MONOMER.
- linear maltodextrin <-> a maltooligosyl-trehalose in the intracellular. MNXR61837_i (EC 5.4.99.15), encoded by MetaCyc_GHON_768_MONOMER.
- linear maltodextrin + alpha-D-glucose <-> linear maltodextrin + beta-maltose in the intracellular. MNXR62566_i (EC 2.4.1.25), encoded by MetaCyc_GHON_769_MONOMER.
- linear maltodextrin + phosphate <-> linear maltodextrin + alpha-D-glucose 1-phosphate(2-) in the intracellular. 1,4-alpha-D-Glucan:orthophosphate alpha-D-glucosyltransferase (EC 2.4.1.1), encoded by MetaCyc_GHON_2471_MONOMER.